One subsystem of blankName (saracardoso/Metabolic_Models), a genome-scale metabolic model of Homo sapiens: 13 reactions and 29 genes.

1. MAR04537, EC 1.14.16.4
   O2 + tetrahydrobiopterin + tryptophan → 4alpha-hydroxytetrahydrobiopterin + 5-hydroxy-L-tryptophan  (cytosol)
   Genes: TPH1 or TPH2
   KEGG R07213; MetaNetX MNXR107187

2. MAR04545, EC 4.1.1.28
   5-hydroxy-L-tryptophan + H+ → CO2 + serotonin  (cytosol)
   Genes: DDC
   Evidence: PMID 11513473
   Rhea 18534, 18533; KEGG R02701; MetaNetX MNXR107676, MNXR95078

3. MAR04546, EC 2.3.1.87
   acetyl-CoA + serotonin → CoA + H+ + N-acetyl-serotonin  (cytosol)
   Genes: AANAT
   KEGG R02911

4. MAR04547, EC 2.1.1.4
   N-acetyl-serotonin + SAM → H+ + melatonin + SAH  (cytosol)
   Genes: ASMT
   KEGG R03130

5. MAR04548, EC 1.14.14.1
   6-hydroxymelatonin + H+ ⇌ hydroxide + melatonin  (cytosol)
   Genes: CYP1B1 or CYP1A1 or CYP1A2
   Evidence: PMID 12044950
   KEGG R03629; MetaNetX MNXR103669, MNXR108309

6. MAR04552
   hydroxide + melatonin → melatonin radical  (cytosol)
   Evidence: PMID 12044950 Closed in the default model.

7. MAR04550, EC 1.13.11.52
   melatonin + O2 → formyl-N-acetyl-5-methoxykynurenamine  (cytosol)
   Genes: IDO1 or IDO2
   Evidence: PMID 12044950, 12044950
   KEGG R03628; MetaNetX MNXR101457, MNXR108308

8. MAR04558, EC 1.4.3.4
   H2O + O2 + serotonin → 5-hydroxyindoleacetaldehyde + H+ + H2O2 + NH3  (cytosol)
   Genes: MAOB or MAOA
   KEGG R02908; MetaNetX MNXR95082

9. MAR04559, EC 1.2.1.3
   5-hydroxyindoleacetaldehyde + H2O + NAD+ → 5-hydroxyindoleacetate + 2 H+ + NADH  (cytosol)
   Genes: ALDH3A2 or ALDH2 or ALDH1B1 or ALDH9A1 or ALDH7A1
   Evidence: PMID 8155713, 8605195
   KEGG R04903; MetaNetX MNXR109205, MNXR95081

10. MAR04560, EC 1.2.3.1
   5-hydroxyindoleacetaldehyde + H2O + O2 → 5-hydroxyindoleacetate + H+ + H2O2  (cytosol)
   Genes: AOX1
   Evidence: PMID 11569919, 16143537
   KEGG R04904; MetaNetX MNXR109206, MNXR95080 Closed in the default model.

11. MAR04561, EC 1.1.1.1
   5-hydroxyindoleacetaldehyde + H+ + NADPH → 5-hydroxytryptophol + NADP+  (cytosol)
   Genes: ADHFE1 or ADH6 or ADH1A or ADH7 or ADH1B or ADH5 or ADH4 or ADH1C
   Evidence: PMID 10336614, 10336614, 10336614
   MetaNetX MNXR103537 Closed in the default model.

12. MAR04563, EC 2.1.1.6
   5-hydroxytryptophol + SAM → 5-methoxytryptophol + H+ + SAH  (cytosol)
   Genes: COMT or LRRC51 or TOMT
   Evidence: PMID 7743212, 11821057
   MetaNetX MNXR103698

13. MAR04553
   cyclic-3-hydroxymelatonin + H2O → hydroxide + melatonin radical  (cytosol)
   Evidence: PMID 12044950 Closed in the default model.

Subsystem: Serotonin and melatonin biosynthesis